Citrate cycle (TCA cycle) in Slackia heliotrinireducens DSM 20476
Subsystem of . (ModelSEED/MicrobiomeNotebooks), a genome-scale metabolic model of Slackia heliotrinireducens DSM 20476. It holds 9 reactions and 13 genes.
The model file names no subsystems; reactions are grouped by the subsystem or pathway that their identifiers have in BiGG, VMH, KEGG or MetaCyc, so a group may be only a fragment of its pathway.

1. Pyruvate:carbon-dioxide ligase (ADP-forming), EC 6.4.1.1
   ATP + Pyruvate + H2CO3 <=> ADP + Phosphate + Oxaloacetate + H+  (cytosol)
   Genes: LHPBBO_07880

2. (S)-malate:NAD+ oxidoreductase, EC 1.1.1.299, 1.1.1.37
   NAD + L-Malate <=> NADH + Oxaloacetate + H+  (cytosol)
   Genes: LHPBBO_03480

3. acetyl-CoA:oxaloacetate C-acetyltransferase (thioester-hydrolysing), EC 2.3.3.1, 2.3.3.16, 2.3.3.3
   H2O + Acetyl-CoA + Oxaloacetate => CoA + H+ + Citrate  (cytosol)
   Genes: LHPBBO_12000

4. citrate hydro-lyase (cis-aconitate-forming), EC 4.2.1.3, 4.2.1.4
   Citrate <=> H2O + cis-Aconitate  (cytosol)
   Genes: LHPBBO_07655

5. isocitrate hydro-lyase (cis-aconitate-forming), EC 4.2.1.3
   Isocitrate <=> H2O + cis-Aconitate  (cytosol)
   Genes: LHPBBO_07655

6. (S)-malate hydro-lyase (fumarate-forming), EC 4.2.1.2
   L-Malate <=> H2O + Fumarate  (cytosol)
   Genes: LHPBBO_03785 or LHPBBO_12625 or LHPBBO_03780 or LHPBBO_12620

7. Isocitrate:NADP+ oxidoreductase (decarboxylating), EC 1.1.1.42
   NADP + Isocitrate <=> NADPH + H+ + Oxalosuccinate  (cytosol)
   Genes: LHPBBO_08810

8. oxalosuccinate carboxy-lyase (2-oxoglutarate-forming), EC 1.1.1.42, 4.1.1.-
   H+ + Oxalosuccinate => CO2 + 2-Oxoglutarate  (cytosol)
   Genes: LHPBBO_08810

9. 2-oxoglutarate:ferredoxin oxidoreductase (decarboxylating), EC 1.2.7.3
   CoA + 2-Oxoglutarate + 2 Oxidizedferredoxin => CO2 + H+ + Succinyl-CoA + 2 Reducedferredoxin  (cytosol)
   Genes: LHPBBO_03090 and LHPBBO_03100 and LHPBBO_03095 and LHPBBO_03105

Genes: LHPBBO_08810, LHPBBO_07880, LHPBBO_03480, LHPBBO_03785, LHPBBO_12625, LHPBBO_03780, LHPBBO_12620, LHPBBO_07655, LHPBBO_12000, LHPBBO_03090, LHPBBO_03100, LHPBBO_03095, LHPBBO_03105